Pathway: Metabolic pathways - Pseudomonas tructae (part 4 of 10)
KEGG pathway ptk01100
Organism: Pseudomonas tructae (Prokaryotes > Bacteria > other Gammaproteobacteria > Pseudomonas)
Genes are placed on KEGG's reference pathway by orthology. The organism may not use every step.

Tyrosine degradation, tyrosine => homogentisate (module M00044, complete in this genome):
1. L-Tyrosine <=> 3-(4-Hydroxyphenyl)pyruvate. L-Tyrosine + 2-Oxoglutarate <=> 3-(4-Hydroxyphenyl)pyruvate + L-Glutamate (R00734, EC 2.6.1.1, 2.6.1.57, 2.6.1.9). Catalysed by aspartate aminotransferase: EXN22_08830; histidinol-phosphate aminotransferase: EXN22_06515; aromatic-amino-acid transaminase: EXN22_15130, EXN22_19715.
2. 3-(4-Hydroxyphenyl)pyruvate <=> Homogentisate. 3-(4-Hydroxyphenyl)pyruvate + Oxygen <=> Homogentisate + CO2 (R02521, EC 1.13.11.27). Catalysed by 4-hydroxyphenylpyruvate dioxygenase: hppD (EXN22_12860).
3. Homogentisate <=> 4-Maleylacetoacetate. Homogentisate + Oxygen <=> 4-Maleylacetoacetate (R02519, EC 1.13.11.5). Catalysed by homogentisate 1,2-dioxygenase: EXN22_05780.
4. 4-Maleylacetoacetate <=> 4-Fumarylacetoacetate (R03181, EC 5.2.1.2). Catalysed by maleylacetoacetate isomerase: maiA (EXN22_05790).
5. 4-Fumarylacetoacetate <=> Acetoacetate + Fumarate. Acetoacetate + Fumarate <=> 4-Fumarylacetoacetate + H2O (R01364, EC 3.7.1.2). Catalysed by fumarylacetoacetase: fahA (EXN22_05785).

Histidine degradation, histidine => N-formiminoglutamate => glutamate (module M00045, complete in this genome):
1. L-Histidine <=> Urocanate. L-Histidine <=> Urocanate + Ammonia (R01168, EC 4.3.1.3). Catalysed by histidine ammonia-lyase: EXN22_03075, hutH (EXN22_03325), EXN22_13100.
2. Urocanate <=> 4-Imidazolone-5-propanoate. 4-Imidazolone-5-propanoate <=> Urocanate + H2O (R02914, EC 4.2.1.49). Catalysed by urocanate hydratase: hutU (EXN22_03320).
3. 4-Imidazolone-5-propanoate <=> N-Formimino-L-glutamate. 4-Imidazolone-5-propanoate + H2O <=> N-Formimino-L-glutamate (R02288, EC 3.5.2.7). Catalysed by imidazolonepropionase: EXN22_03335.
4. N-Formimino-L-glutamate <=> N-Formyl-L-glutamate. N-Formimino-L-glutamate + H2O <=> N-Formyl-L-glutamate + Ammonia (R02286, EC 3.5.3.13). Catalysed by formimidoylglutamate deiminase: EXN22_03305.
5. N-Formyl-L-glutamate <=> L-Glutamate. N-Formyl-L-glutamate + H2O <=> Formate + L-Glutamate (R00525, EC 3.5.1.68). Catalysed by N-formylglutamate deformylase: hutG (EXN22_03340).

Coenzyme A biosynthesis, pantothenate => CoA (module M00120, complete in this genome):
1. Pantothenate <=> D-4'-Phosphopantothenate. ATP + Pantothenate <=> ADP + D-4'-Phosphopantothenate (R03018, EC 2.7.1.33). Catalysed by type III pantothenate kinase: EXN22_24950.
2. D-4'-Phosphopantothenate <=> (R)-4'-Phosphopantothenoyl-L-cysteine. CTP + D-4'-Phosphopantothenate + L-Cysteine <=> CMP + Diphosphate + (R)-4'-Phosphopantothenoyl-L-cysteine (R04231, EC 6.3.2.5). Catalysed by phosphopantothenoylcysteine decarboxylase / phosphopantothenate---cysteine ligase: coaBC (EXN22_00885).
3. (R)-4'-Phosphopantothenoyl-L-cysteine <=> Pantetheine 4'-phosphate. (R)-4'-Phosphopantothenoyl-L-cysteine <=> Pantetheine 4'-phosphate + CO2 (R03269, EC 4.1.1.36). Catalysed by phosphopantothenoylcysteine decarboxylase / phosphopantothenate---cysteine ligase: coaBC.
4. Pantetheine 4'-phosphate <=> Dephospho-CoA. ATP + Pantetheine 4'-phosphate <=> Diphosphate + Dephospho-CoA (R03035, EC 2.7.7.3). Catalysed by pantetheine-phosphate adenylyltransferase: EXN22_02750.
5. Dephospho-CoA <=> CoA. ATP + Dephospho-CoA <=> ADP + CoA (R00130, EC 2.7.1.24). Catalysed by dephospho-CoA kinase: EXN22_23435.

Biotin biosynthesis, pimeloyl-ACP/CoA => biotin (module M00123, complete in this genome):
1. Pimeloyl-[acyl-carrier protein] <=> 8-Amino-7-oxononanoate. Pimeloyl-[acyl-carrier protein] + L-Alanine <=> 8-Amino-7-oxononanoate + Acyl-carrier protein + CO2 (R10124, EC 2.3.1.47). Catalysed by 8-amino-7-oxononanoate synthase: bioF (EXN22_25410).
2. New starting compound: Pimeloyl-CoA <=> 8-Amino-7-oxononanoate. Pimeloyl-CoA + L-Alanine <=> 8-Amino-7-oxononanoate + CoA + CO2 (R03210, EC 2.3.1.47). Catalysed by 8-amino-7-oxononanoate synthase: bioF.
3. 8-Amino-7-oxononanoate <=> 7,8-Diaminononanoate. S-Adenosyl-L-methionine + 8-Amino-7-oxononanoate <=> S-Adenosyl-4-methylthio-2-oxobutanoate + 7,8-Diaminononanoate (R03231, EC 2.6.1.62). Catalysed by adenosylmethionine---8-amino-7-oxononanoate aminotransferase: EXN22_03560.
4. 7,8-Diaminononanoate <=> Dethiobiotin. ATP + 7,8-Diaminononanoate + CO2 <=> ADP + Orthophosphate + Dethiobiotin (R03182, EC 6.3.3.3). Catalysed by dethiobiotin synthetase: bioD (EXN22_25395).
5. Dethiobiotin <=> Biotin. Dethiobiotin + Sulfur donor + 2 S-Adenosyl-L-methionine + 2 e- + 2 H+ <=> Biotin + 2 L-Methionine + 2 5'-Deoxyadenosine (R01078, EC 2.8.1.6). Catalysed by biotin synthase: bioB (EXN22_25415).

Homoprotocatechuate degradation, homoprotocatechuate => 2-oxohept-3-enedioate (module M00533, complete in this genome):
1. 3,4-Dihydroxyphenylacetate <=> 2-Hydroxy-5-carboxymethylmuconate semialdehyde. 3,4-Dihydroxyphenylacetate + Oxygen <=> 2-Hydroxy-5-carboxymethylmuconate semialdehyde (R03303, EC 1.13.11.15). Catalysed by 3,4-dihydroxyphenylacetate 2,3-dioxygenase: hpaD (EXN22_12270).
2. 2-Hydroxy-5-carboxymethylmuconate semialdehyde <=> 5-Carboxymethyl-2-hydroxymuconate. 2-Hydroxy-5-carboxymethylmuconate semialdehyde + NAD+ + H2O <=> 5-Carboxymethyl-2-hydroxymuconate + NADH + H+ (R04418, EC 1.2.1.60). Catalysed by 5-carboxymethyl-2-hydroxymuconic-semialdehyde dehydrogenase: hpaE (EXN22_12275).
3. 5-Carboxymethyl-2-hydroxymuconate <=> 5-Carboxy-2-oxohept-3-enedioate (R04379, EC 5.3.3.10). Catalysed by 5-carboxymethyl-2-hydroxymuconate isomerase: EXN22_08190, EXN22_12265.
4. 5-Carboxy-2-oxohept-3-enedioate <=> 2-Hydroxyhepta-2,4-dienedioate. 5-Carboxy-2-oxohept-3-enedioate <=> 2-Hydroxyhepta-2,4-dienedioate + CO2 (R04380, EC 4.1.1.68). Catalysed by 5-oxopent-3-ene-1,2,5-tricarboxylate decarboxylase / 2-hydroxyhepta-2,4-diene-1,7-dioate isomerase: EXN22_12280, EXN22_12285.
5. 2-Hydroxyhepta-2,4-dienedioate <=> 2-Oxohept-3-enedioate. 2-Oxohept-3-enedioate <=> 2-Hydroxyhepta-2,4-dienedioate (R04134, EC 5.3.3.-). Catalysed by 5-oxopent-3-ene-1,2,5-tricarboxylate decarboxylase / 2-hydroxyhepta-2,4-diene-1,7-dioate isomerase: EXN22_12280, EXN22_12285.

Arginine succinyltransferase pathway, arginine => glutamate (module M00879, complete in this genome):
1. L-Arginine <=> N2-Succinyl-L-arginine. Succinyl-CoA + L-Arginine <=> CoA + N2-Succinyl-L-arginine (R00832, EC 2.3.1.109). Catalysed by arginine N-succinyltransferase: aruF (EXN22_08890), astA (EXN22_08895).
2. N2-Succinyl-L-arginine <=> N2-Succinyl-L-ornithine. N2-Succinyl-L-arginine + 2 H2O <=> N2-Succinyl-L-ornithine + CO2 + 2 Ammonia (R04189, EC 3.5.3.23). Catalysed by succinylarginine dihydrolase: astB (EXN22_08905).
3. N2-Succinyl-L-ornithine <=> N-Succinyl-L-glutamate 5-semialdehyde. N2-Succinyl-L-ornithine + 2-Oxoglutarate <=> N-Succinyl-L-glutamate 5-semialdehyde + L-Glutamate (R04217, EC 2.6.1.81). Catalysed by succinylornithine aminotransferase: EXN22_08885.
4. N-Succinyl-L-glutamate 5-semialdehyde <=> N-Succinyl-L-glutamate. N-Succinyl-L-glutamate 5-semialdehyde + NAD+ + H2O <=> N-Succinyl-L-glutamate + NADH + H+ (R05049, EC 1.2.1.71). Catalysed by succinylglutamic semialdehyde dehydrogenase: astD (EXN22_08900).
5. N-Succinyl-L-glutamate <=> L-Glutamate. N-Succinyl-L-glutamate + H2O <=> L-Glutamate + Succinate (R00411, EC 3.5.1.96). Catalysed by succinylglutamate desuccinylase: astE (EXN22_08915).

Molybdenum cofactor biosynthesis, GTP => molybdenum cofactor (module M00880, complete in this genome):
1. GTP <=> (8S)-3',8-Cyclo-7,8-dihydroguanosine 5'-triphosphate. GTP + S-Adenosyl-L-methionine + Reduced acceptor <=> (8S)-3',8-Cyclo-7,8-dihydroguanosine 5'-triphosphate + 5'-Deoxyadenosine + L-Methionine + Acceptor (R09394, EC 4.1.99.22). Catalysed by GTP 3',8-cyclase: moaA (EXN22_12680), moaA (EXN22_14705), EXN22_19745.
2. (8S)-3',8-Cyclo-7,8-dihydroguanosine 5'-triphosphate <=> Precursor Z. (8S)-3',8-Cyclo-7,8-dihydroguanosine 5'-triphosphate + H2O <=> Precursor Z + Diphosphate (R11372, EC 4.6.1.17). Catalysed by cyclic pyranopterin monophosphate synthase: moaC (EXN22_22905).
3. Precursor Z <=> Molybdopterin. Precursor Z + 2 Thiocarboxy-[sulfur-carrier protein] <=> Molybdopterin + 2 Sulfur-carrier protein (R09395, EC 2.8.1.12). Catalysed by molybdopterin synthase catalytic subunit: moaE (EXN22_22895).
4. Molybdopterin <=> Adenylated molybdopterin. ATP + Molybdopterin <=> Diphosphate + Adenylated molybdopterin (R09726, EC 2.7.7.75). Catalysed by molybdopterin adenylyltransferase: moaB (EXN22_12600), moaB (EXN22_18990).
5. Adenylated molybdopterin <=> Molybdoenzyme molybdenum cofactor. Adenylated molybdopterin + Molybdate <=> Molybdoenzyme molybdenum cofactor + AMP + H2O (R09735, EC 2.10.1.1). Catalysed by molybdopterin molybdotransferase: EXN22_12605, EXN22_18985.

Adenine ribonucleotide biosynthesis, IMP => ADP,ATP (module M00049, complete in this genome):
1. IMP <=> N6-(1,2-Dicarboxyethyl)-AMP. GTP + IMP + L-Aspartate <=> GDP + Orthophosphate + N6-(1,2-Dicarboxyethyl)-AMP (R01135, EC 6.3.4.4). Catalysed by adenylosuccinate synthase: EXN22_04025.
2. N6-(1,2-Dicarboxyethyl)-AMP <=> AMP. N6-(1,2-Dicarboxyethyl)-AMP <=> Fumarate + AMP (R01083, EC 4.3.2.2). Catalysed by adenylosuccinate lyase: EXN22_11045.
3. AMP <=> ADP. ATP + AMP <=> 2 ADP (R00127, EC 2.7.4.3). Catalysed by adenylate kinase: EXN22_07260.
4. ADP <=> ATP. ATP + NDP <=> ADP + Nucleoside triphosphate (R00331, EC 2.7.4.6). Catalysed by nucleoside-diphosphate kinase: EXN22_06080.

CMP-KDO biosynthesis, ribulose-5P => CMP-KDO (module M00063, complete in this genome):
1. D-Ribulose 5-phosphate <=> D-Arabinose 5-phosphate. D-Arabinose 5-phosphate <=> D-Ribulose 5-phosphate (R01530, EC 5.3.1.13). Catalysed by arabinose-5-phosphate isomerase: EXN22_06465.
2. D-Arabinose 5-phosphate <=> 3-Deoxy-D-manno-octulosonate 8-phosphate. 3-Deoxy-D-manno-octulosonate 8-phosphate + Orthophosphate <=> Phosphoenolpyruvate + D-Arabinose 5-phosphate + H2O (R03254, EC 2.5.1.55). Catalysed by 2-dehydro-3-deoxyphosphooctonate aldolase (KDO 8-P synthase): kdsA (EXN22_07505).
3. 3-Deoxy-D-manno-octulosonate 8-phosphate <=> 3-Deoxy-D-manno-octulosonate. 3-Deoxy-D-manno-octulosonate 8-phosphate + H2O <=> 3-Deoxy-D-manno-octulosonate + Orthophosphate (R03350, EC 3.1.3.45). Catalysed by 3-deoxy-D-manno-octulosonate 8-phosphate phosphatase (KDO 8-P phosphatase): EXN22_06460.
4. 3-Deoxy-D-manno-octulosonate <=> CMP-3-deoxy-D-manno-octulosonate. CTP + 3-Deoxy-D-manno-octulosonate <=> Diphosphate + CMP-3-deoxy-D-manno-octulosonate (R03351, EC 2.7.7.38). Catalysed by 3-deoxy-manno-octulosonate cytidylyltransferase (CMP-KDO synthetase): EXN22_19855.

Entner-Doudoroff pathway, glucose-6P => glyceraldehyde-3P + pyruvate (module M00008, complete in this genome):
1. beta-D-Glucose 6-phosphate <=> D-Glucono-1,5-lactone 6-phosphate. Reaction R02736 (EXN22_01265, zwf, EXN22_15470), as in step 1 of module M00004.
2. D-Glucono-1,5-lactone 6-phosphate <=> 6-Phospho-D-gluconate. Reaction R02035 (pgl), as in step 2 of module M00004.
3. 6-Phospho-D-gluconate <=> 2-Dehydro-3-deoxy-6-phospho-D-gluconate. 6-Phospho-D-gluconate <=> 2-Dehydro-3-deoxy-6-phospho-D-gluconate + H2O (R02036, EC 4.2.1.12). Catalysed by phosphogluconate dehydratase: EXN22_06695.
4. 2-Dehydro-3-deoxy-6-phospho-D-gluconate <=> D-Glyceraldehyde 3-phosphate + Pyruvate (R05605, EC 4.1.2.14). Catalysed by 2-dehydro-3-deoxyphosphogluconate aldolase / (4S)-4-hydroxy-2-oxoglutarate aldolase: EXN22_06760.

Assimilatory sulfate reduction, sulfate => H2S (module M00176, complete in this genome):
1. Sulfate <=> Adenylyl sulfate. ATP + Sulfate <=> Diphosphate + Adenylyl sulfate (R00529, EC 2.7.7.4). Catalysed by bifunctional enzyme CysN/CysC: cysN (EXN22_22825); sulfate adenylyltransferase subunit 2: cysD (EXN22_22830).
2. Adenylyl sulfate <=> 3'-Phosphoadenylyl sulfate. ATP + Adenylyl sulfate <=> ADP + 3'-Phosphoadenylyl sulfate (R00509, EC 2.7.1.25). Catalysed by bifunctional enzyme CysN/CysC: cysN.
3. 3'-Phosphoadenylyl sulfate <=> Sulfite. Thioredoxin + 3'-Phosphoadenylyl sulfate <=> Thioredoxin disulfide + Sulfite + Adenosine 3',5'-bisphosphate (R02021, EC 1.8.4.8). Catalysed by phosphoadenosine phosphosulfate reductase: EXN22_18445.
4. Sulfite <=> Hydrogen sulfide. Hydrogen sulfide + 3 NADP+ + 3 H2O <=> Sulfite + 3 NADPH + 3 H+ (R00858, EC 1.8.1.2). Catalysed by sulfite reductase (NADPH) flavoprotein alpha-component: EXN22_06135, EXN22_20730; sulfite reductase (NADPH) hemoprotein beta-component: EXN22_12295, EXN22_15390.

Glycine cleavage system (module M00621, complete in this genome):
1. Glycine + Lipoylprotein <=> [Protein]-S8-aminomethyldihydrolipoyllysine + CO2 (R03425, EC 1.4.4.2). Catalysed by glycine cleavage system P protein (glycine dehydrogenase): EXN22_00365, gcvP (EXN22_06615).
2. [Protein]-S8-aminomethyldihydrolipoyllysine + Tetrahydrofolate <=> Dihydrolipoylprotein + 5,10-Methylenetetrahydrofolate + Ammonia (R04125, EC 2.1.2.10). Catalysed by glycine cleavage system T protein (aminomethyltransferase): gcvT (EXN22_00375), gcvT (EXN22_06605).
3. Dihydrolipoylprotein <=> Lipoylprotein. Dihydrolipoylprotein + NAD+ <=> Lipoylprotein + NADH + H+ (R03815, EC 1.8.1.4). Catalysed by dihydrolipoyl dehydrogenase: lpdA.
4. From the substrate of step 2: Glycine + Tetrahydrofolate <=> Ammonia + 5,10-Methylenetetrahydrofolate. Glycine + Tetrahydrofolate + NAD+ <=> 5,10-Methylenetetrahydrofolate + Ammonia + CO2 + NADH + H+ (R01221, EC 1.4.1.27). Catalysed by glycine cleavage system P protein (glycine dehydrogenase): EXN22_00365, gcvP; dihydrolipoyl dehydrogenase: lpdA; glycine cleavage system T protein (aminomethyltransferase): gcvT; glycine cleavage system H protein: gcvH (EXN22_00370), gcvH (EXN22_06620).

Dissimilatory nitrate reduction, nitrate => ammonia (module M00530, complete in this genome):
1. Nitrate <=> Nitrite. Nitrite + Acceptor + H2O <=> Nitrate + Reduced acceptor (R00798, EC 1.7.99.-). Catalysed by nitrate reductase / nitrite oxidoreductase, alpha subunit: EXN22_12655; nitrate reductase / nitrite oxidoreductase, beta subunit: narH (EXN22_12660); nitrate reductase gamma subunit: narI (EXN22_12670); nitrate reductase (cytochrome): napA (EXN22_14745); nitrate reductase (cytochrome), electron transfer subunit: EXN22_14750. Alternatively: Nitrate + Hydroquinone <=> Nitrite + Quinone + H2O (R09497, EC 1.7.5.1). Catalysed by nitrate reductase / nitrite oxidoreductase, alpha subunit: EXN22_12655; nitrate reductase / nitrite oxidoreductase, beta subunit: narH; nitrate reductase gamma subunit: narI. Alternatively: 2 Ferrocytochrome + Nitrate <=> 2 Ferricytochrome + Nitrite + H2O (R03071, EC 1.9.6.1). Catalysed by nitrate reductase (cytochrome): napA.
2. Nitrite <=> Ammonia. Ammonia + 3 NAD+ + 2 H2O <=> Nitrite + 3 NADH + 3 H+ (R00787, EC 1.7.1.15). Catalysed by nitrite reductase (NADH) large subunit: nirB (EXN22_20725); nitrite reductase (NADH) small subunit: nirD (EXN22_20720).

Catechol ortho-cleavage, catechol => 3-oxoadipate (module M00568, complete in this genome):
1. Catechol <=> cis,cis-Muconate. Catechol + Oxygen <=> cis,cis-Muconate (R00817, EC 1.13.11.1). Catalysed by catechol 1,2-dioxygenase: catA (EXN22_01355).
2. cis,cis-Muconate <=> (S)-5-Oxo-2,5-dihydrofuran-2-acetate (R06989, EC 5.5.1.1). Catalysed by muconate cycloisomerase: EXN22_01365.
3. (S)-5-Oxo-2,5-dihydrofuran-2-acetate <=> 2-Oxo-2,3-dihydrofuran-5-acetate (R06990, EC 5.3.3.4). Catalysed by muconolactone D-isomerase: catC (EXN22_01360).
4. 2-Oxo-2,3-dihydrofuran-5-acetate <=> 3-Oxoadipate. 2-Oxo-2,3-dihydrofuran-5-acetate + H2O <=> 3-Oxoadipate (R02991, EC 3.1.1.24). Catalysed by 3-oxoadipate enol-lactonase: pcaD (EXN22_22255).

Leucine biosynthesis, 2-oxoisovalerate => 2-oxoisocaproate (module M00432, complete in this genome):
1. 3-Methyl-2-oxobutanoic acid + Acetyl-CoA <=> alpha-Isopropylmalate. alpha-Isopropylmalate + CoA <=> Acetyl-CoA + 3-Methyl-2-oxobutanoic acid + H2O (R01213, EC 2.3.3.13). Catalysed by 2-isopropylmalate synthase: leuA (EXN22_06790).
2. alpha-Isopropylmalate => (2R,3S)-3-Isopropylmalate. alpha-Isopropylmalate <=> 2-Isopropylmaleate + H2O (R03968, EC 4.2.1.33). Catalysed by 3-isopropylmalate/(R)-2-methylmalate dehydratase large subunit: leuC (EXN22_19635); 3-isopropylmalate/(R)-2-methylmalate dehydratase small subunit: leuD (EXN22_19630). Then: (2R,3S)-3-Isopropylmalate <=> 2-Isopropylmaleate + H2O (R04001, EC 4.2.1.33). Catalysed by 3-isopropylmalate/(R)-2-methylmalate dehydratase large subunit: leuC; 3-isopropylmalate/(R)-2-methylmalate dehydratase small subunit: leuD.
3. (2R,3S)-3-Isopropylmalate <=> 4-Methyl-2-oxopentanoate. (2R,3S)-3-Isopropylmalate + NAD+ <=> (2S)-2-Isopropyl-3-oxosuccinate + NADH + H+ (R04426, EC 1.1.1.85). Catalysed by 3-isopropylmalate dehydrogenase: leuB (EXN22_19620). Then: 4-Methyl-2-oxopentanoate + CO2 <=> (2S)-2-Isopropyl-3-oxosuccinate (R01652). Non-enzymatic.

Fatty acid biosynthesis, initiation (module M00082, complete in this genome):
1. Acetyl-CoA <=> Malonyl-CoA. ATP + Acetyl-CoA + HCO3- <=> ADP + Orthophosphate + Malonyl-CoA (R00742, EC 6.4.1.2). Catalysed by acetyl-CoA carboxylase, biotin carboxylase subunit: accC (EXN22_04470); acetyl-CoA carboxylase carboxyl transferase subunit alpha: EXN22_07490; acetyl-CoA carboxylase carboxyl transferase subunit beta: EXN22_19590; acetyl-CoA carboxylase biotin carboxyl carrier protein: EXN22_04475.
2. Malonyl-CoA <=> Malonyl-[acyl-carrier protein]. Malonyl-CoA + Acyl-carrier protein <=> CoA + Malonyl-[acyl-carrier protein] (R01626, EC 2.3.1.39). Catalysed by [acyl-carrier-protein] S-malonyltransferase: fabD (EXN22_19800).
3. From the substrate of step 1: Acetyl-CoA <=> Acetyl-[acyl-carrier protein]. Reaction R01624. No gene is listed for this step.
4. Acetyl-[acyl-carrier protein] + Malonyl-[acyl-carrier protein] <=> Acetoacetyl-[acp]. Reaction R04355 (EXN22_03035, EXN22_10060, EXN22_03020, fabF), as in step 1 of module M00083.
* Alternative to steps 3-4: Acetyl-CoA + Malonyl-[acyl-carrier protein] <=> Acetoacetyl-[acp]. Acetyl-CoA + Malonyl-[acyl-carrier protein] <=> Acetoacetyl-[acp] + CoA + CO2 (R10707, EC 2.3.1.180). Catalysed by 3-oxoacyl-[acyl-carrier-protein] synthase III: EXN22_09155.

dTDP-L-Rha biosynthesis, Glc-1P => dTDP-L-Rha (module M00793, complete in this genome):
1. D-Glucose 1-phosphate <=> dTDP-glucose. dTTP + D-Glucose 1-phosphate <=> Diphosphate + dTDP-glucose (R02328, EC 2.7.7.24). Catalysed by glucose-1-phosphate thymidylyltransferase: rfbA (EXN22_00015).
2. dTDP-glucose <=> dTDP-4-oxo-6-deoxy-D-glucose. dTDP-glucose <=> dTDP-4-oxo-6-deoxy-D-glucose + H2O (R06513, EC 4.2.1.46). Catalysed by dTDP-glucose 4,6-dehydratase: rfbB (EXN22_00010), EXN22_02355.
3. dTDP-4-oxo-6-deoxy-D-glucose <=> dTDP-4-dehydro-beta-L-rhamnose (R06514, EC 5.1.3.13). Catalysed by dTDP-4-dehydrorhamnose 3,5-epimerase: rfbC (EXN22_20395).
4. dTDP-4-dehydro-beta-L-rhamnose <=> dTDP-L-rhamnose. dTDP-L-rhamnose + NADP+ <=> dTDP-4-dehydro-beta-L-rhamnose + NADPH + H+ (R02777, EC 1.1.1.133). Catalysed by dTDP-4-dehydrorhamnose reductase: rfbD (EXN22_00020), EXN22_24615.

Lipoic acid biosynthesis, plants and bacteria, octanoyl-ACP => dihydrolipoyl-E2/H (module M00881, complete in this genome):
1. Octanoyl-[acp] <=> [Lipoyl-carrier protein E2]-N6-octanoyl-L-lysine. Octanoyl-[acp] + Lipoyl-carrier protein E2 <=> [Lipoyl-carrier protein E2]-N6-octanoyl-L-lysine + Acyl-carrier protein (R12427, EC 2.3.1.181). Catalysed by lipoyl(octanoyl) transferase: lipB (EXN22_24260).
2. [Lipoyl-carrier protein E2]-N6-octanoyl-L-lysine <=> Enzyme N6-(dihydrolipoyl)lysine. [Lipoyl-carrier protein E2]-N6-octanoyl-L-lysine + [Fe-S] cluster scaffold protein carrying a [4Fe-4S]2+ cluster + 2 S-Adenosyl-L-methionine + 2 Reduced [2Fe-2S] ferredoxin + 8 H+ <=> Enzyme N6-(dihydrolipoyl)lysine + [Fe-S] cluster scaffold protein + 2 Hydrogen sulfide + 4 Fe2+ + 2 L-Methionine + 2 5'-Deoxyadenosine + 2 Oxidized [2Fe-2S] ferredoxin (R12423, EC 2.8.1.8). Catalysed by lipoyl synthase: lipA (EXN22_24255).
3. From the substrate of step 1: Octanoyl-[acp] <=> [Glycine cleavage system H]-N6-octanoyl-L-lysine. Octanoyl-[acp] + Glycine cleavage system H <=> [Glycine cleavage system H]-N6-octanoyl-L-lysine + Acyl-carrier protein (R12428, EC 2.3.1.181). Catalysed by lipoyl(octanoyl) transferase: lipB.
4. [Glycine cleavage system H]-N6-octanoyl-L-lysine <=> Dihydrolipoylprotein. [Glycine cleavage system H]-N6-octanoyl-L-lysine + [Fe-S] cluster scaffold protein carrying a [4Fe-4S]2+ cluster + 2 S-Adenosyl-L-methionine + 2 Reduced [2Fe-2S] ferredoxin + 8 H+ <=> Dihydrolipoylprotein + [Fe-S] cluster scaffold protein + 2 Hydrogen sulfide + 4 Fe2+ + 2 L-Methionine + 2 5'-Deoxyadenosine + 2 Oxidized [2Fe-2S] ferredoxin (R12424, EC 2.8.1.8). Catalysed by lipoyl synthase: lipA.

Hydroxyproline degradation, trans-4-hydroxy-L-proline => 2-oxoglutarate (module M00948, complete in this genome):
1. Hydroxyproline <=> cis-4-Hydroxy-D-proline (R03296, EC 5.1.1.8). Catalysed by 4-hydroxyproline epimerase: EXN22_15820.
2. cis-4-Hydroxy-D-proline <=> 1-Pyrroline-4-hydroxy-2-carboxylate. cis-4-Hydroxy-D-proline + Acceptor <=> 1-Pyrroline-4-hydroxy-2-carboxylate + Reduced acceptor (R11428, EC 1.5.99.-). Catalysed by D-hydroxyproline dehydrogenase subunit beta: EXN22_15825; D-hydroxyproline dehydrogenase subunit alpha: EXN22_15835; D-hydroxyproline dehydrogenase subunit gamma: EXN22_15830.
3. 1-Pyrroline-4-hydroxy-2-carboxylate <=> 2,5-Dioxopentanoate. 1-Pyrroline-4-hydroxy-2-carboxylate + H2O <=> 2,5-Dioxopentanoate + Ammonia (R02280, EC 3.5.4.22). Catalysed by 1-pyrroline-4-hydroxy-2-carboxylate deaminase: EXN22_15875.
4. 2,5-Dioxopentanoate <=> 2-Oxoglutarate. 2,5-Dioxopentanoate + NADP+ + H2O <=> 2-Oxoglutarate + NADPH + H+ (R00264, EC 1.2.1.26, 1.2.1.3). Catalysed by aldehyde dehydrogenase (NAD+): EXN22_14845; 2,5-dioxopentanoate dehydrogenase: EXN22_15880.

Guanine ribonucleotide degradation, GMP => Urate (module M00959, complete in this genome):
1. GMP <=> Guanosine. GMP + H2O <=> Guanosine + Orthophosphate (R01227, EC 3.1.3.5, 3.1.3.-). Catalysed by 5'-nucleotidase: EXN22_18470; 5'/3'-nucleotidase: surE; GMP/IMP 5'-nucleotidase: EXN22_00050.
2. Guanosine <=> Guanine. Guanosine + Orthophosphate <=> Guanine + alpha-D-Ribose 1-phosphate (R02147, EC 2.4.2.1). Catalysed by purine-nucleoside/S-methyl-5'-thioadenosine phosphorylase / adenosine deaminase: pgeF; purine/pyrimidine-nucleoside phosphorylase: EXN22_09790.
3. Guanine <=> Xanthine. Guanine + H2O <=> Xanthine + Ammonia (R01676, EC 3.5.4.3). Catalysed by guanine deaminase: guaD (EXN22_09615).
4. Xanthine <=> Urate. Reaction R02103 (xdhA, xdhB), as in step 7 of module M00958.

UDP-MurNAc biosynthesis, anhMurNAc => UDP-MurNAc (module M00996, complete in this genome):
1. 1,6-Anhydro-N-acetyl-beta-muramate <=> N-Acetylmuramic acid 6-phosphate. ATP + 1,6-Anhydro-N-acetyl-beta-muramate + H2O <=> ADP + N-Acetylmuramic acid 6-phosphate (R12755, EC 2.7.1.170). Catalysed by anhydro-N-acetylmuramic acid kinase: EXN22_25005.
2. N-Acetylmuramic acid 6-phosphate <=> N-Acetylmuramate. N-Acetylmuramic acid 6-phosphate + H2O <=> N-Acetylmuramate + Orthophosphate (R11785, EC 3.1.3.105). Catalysed by N-acetyl-D-muramate 6-phosphate phosphatase: mupP (EXN22_20465).
3. N-Acetylmuramate <=> N-Acetylmuramic acid alpha-1-phosphate. N-Acetylmuramate + ATP <=> N-Acetylmuramic acid alpha-1-phosphate + ADP (R11024, EC 2.7.1.221). Catalysed by N-acetylmuramate 1-kinase: EXN22_25155.
4. N-Acetylmuramic acid alpha-1-phosphate <=> UDP-N-acetylmuramate. N-Acetylmuramic acid alpha-1-phosphate + UTP <=> UDP-N-acetylmuramate + Diphosphate (R11025, EC 2.7.7.99). Catalysed by N-acetyl-alpha-D-muramate 1-phosphate uridylyltransferase: EXN22_25150.

Serine biosynthesis, glycerate-3P => serine (module M00020, complete in this genome):
1. 3-Phospho-D-glycerate <=> 3-Phosphonooxypyruvate. 3-Phospho-D-glycerate + NAD+ <=> 3-Phosphonooxypyruvate + NADH + H+ (R01513, EC 1.1.1.95). Catalysed by D-3-phosphoglycerate dehydrogenase / 2-oxoglutarate reductase: EXN22_02555.
2. 3-Phosphonooxypyruvate <=> O-Phospho-L-serine. O-Phospho-L-serine + 2-Oxoglutarate <=> 3-Phosphonooxypyruvate + L-Glutamate (R04173, EC 2.6.1.52). Catalysed by phosphoserine aminotransferase: serC.
3. O-Phospho-L-serine <=> L-Serine. O-Phospho-L-serine + H2O <=> L-Serine + Orthophosphate (R00582, EC 3.1.3.3). Catalysed by phosphoserine phosphatase: serB (EXN22_03920); phosphoserine / homoserine phosphotransferase: thrH.

Phenylalanine biosynthesis, chorismate => phenylpyruvate => phenylalanine (module M00024, complete in this genome):
1. Chorismate <=> Prephenate (R01715, EC 5.4.99.5). Catalysed by chorismate mutase: EXN22_03250; chorismate mutase / prephenate dehydratase: pheA (EXN22_20435).
2. Prephenate <=> Phenylpyruvate. Prephenate <=> Phenylpyruvate + H2O + CO2 (R01373, EC 4.2.1.51). Catalysed by chorismate mutase / prephenate dehydratase: pheA.
3. Phenylpyruvate <=> L-Phenylalanine. L-Phenylalanine + 2-Oxoglutarate <=> Phenylpyruvate + L-Glutamate (R00694, EC 2.6.1.1, 2.6.1.57, 2.6.1.9). Catalysed by aspartate aminotransferase: EXN22_08830; histidinol-phosphate aminotransferase: EXN22_06515; aromatic-amino-acid transaminase: EXN22_15130, EXN22_19715.

Tyrosine biosynthesis, chorismate => arogenate => tyrosine (module M00040, complete in this genome):
1. Chorismate <=> Prephenate. Reaction R01715 (EXN22_03250, pheA), as in step 1 of module M00024.
2. Prephenate <=> L-Arogenate. Oxaloacetate + L-Arogenate <=> L-Aspartate + Prephenate (R01731, EC 2.6.1.57). Catalysed by aromatic-amino-acid transaminase: EXN22_15130, EXN22_19715.
3. L-Arogenate <=> L-Tyrosine. L-Arogenate + NAD+ <=> L-Tyrosine + CO2 + NADH + H+ (R00732, EC 1.3.1.43). Catalysed by cyclohexadieny/prephenate dehydrogenase / 3-phosphoshikimate 1-carboxyvinyltransferase: EXN22_20430.

Proline biosynthesis, glutamate => proline (module M00015, complete in this genome):
1. L-Glutamate <=> L-Glutamyl 5-phosphate. ATP + L-Glutamate <=> ADP + L-Glutamyl 5-phosphate (R00239, EC 2.7.2.11). Catalysed by glutamate 5-kinase: EXN22_05230.
2. L-Glutamyl 5-phosphate <=> L-Glutamate 5-semialdehyde. L-Glutamate 5-semialdehyde + Orthophosphate + NADP+ <=> L-Glutamyl 5-phosphate + NADPH + H+ (R03313, EC 1.2.1.41). Catalysed by glutamate-5-semialdehyde dehydrogenase: EXN22_24310.
3. L-Glutamate 5-semialdehyde <=> (S)-1-Pyrroline-5-carboxylate. L-Glutamate 5-semialdehyde <=> (S)-1-Pyrroline-5-carboxylate + H2O (R03314). Non-enzymatic.
4. (S)-1-Pyrroline-5-carboxylate <=> L-Proline. L-Proline + NADP+ <=> (S)-1-Pyrroline-5-carboxylate + NADPH + H+ (R01251, EC 1.5.1.2). Catalysed by pyrroline-5-carboxylate reductase: EXN22_02885.

UDP-Glc biosynthesis, Glc => UDP-Glc (module M00549, complete in this genome):
1. alpha-D-Glucose <=> alpha-D-Glucose 6-phosphate. ATP + alpha-D-Glucose <=> ADP + alpha-D-Glucose 6-phosphate (R01786, EC 2.7.1.2). Catalysed by glucokinase: EXN22_06700.
2. alpha-D-Glucose 6-phosphate <=> D-Glucose 1-phosphate. D-Glucose 1-phosphate <=> alpha-D-Glucose 6-phosphate (R00959, EC 5.4.2.2). Catalysed by phosphoglucomutase: EXN22_13265; phosphomannomutase / phosphoglucomutase: EXN22_00895.
3. D-Glucose 1-phosphate <=> UDP-glucose. UTP + D-Glucose 1-phosphate <=> Diphosphate + UDP-glucose (R00289, EC 2.7.7.9). Catalysed by UTP--glucose-1-phosphate uridylyltransferase: galU (EXN22_15935).

Betaine biosynthesis, choline => betaine (module M00555, complete in this genome):
1. Choline <=> Betaine aldehyde. Choline + Acceptor <=> Betaine aldehyde + Reduced acceptor (R01025, EC 1.1.99.1). Catalysed by choline dehydrogenase: betA (EXN22_03160).
2. Betaine aldehyde <=> Betaine. Betaine aldehyde + NAD+ + H2O <=> Betaine + NADH + 2 H+ (R02565, EC 1.2.1.8). Catalysed by betaine-aldehyde dehydrogenase: betB (EXN22_03165), EXN22_22145. Alternatively: Betaine aldehyde + NADP+ + H2O <=> Betaine + NADPH + 2 H+ (R02566, EC 1.2.1.8). Catalysed by betaine-aldehyde dehydrogenase: betB, EXN22_22145.

Phosphatidylethanolamine (PE) biosynthesis, PA => PS => PE (module M00093, complete in this genome):
1. Phosphatidate <=> CDP-diacylglycerol. CTP + Phosphatidate <=> Diphosphate + CDP-diacylglycerol (R01799, EC 2.7.7.41). Catalysed by phosphatidate cytidylyltransferase: EXN22_04865, EXN22_07435.
2. CDP-diacylglycerol <=> Phosphatidylserine. CDP-diacylglycerol + L-Serine <=> CMP + Phosphatidylserine (R01800, EC 2.7.8.8). Catalysed by CDP-diacylglycerol---serine O-phosphatidyltransferase: EXN22_14000, EXN22_14005, pssA (EXN22_23645).
3. Phosphatidylserine <=> Phosphatidylethanolamine. Phosphatidylserine <=> Phosphatidylethanolamine + CO2 (R02055, EC 4.1.1.65). Catalysed by phosphatidylserine decarboxylase: psd (EXN22_03925), EXN22_08120, EXN22_24690.

Arginine biosynthesis, ornithine => arginine (module M00844, complete in this genome):
1. Carbamoyl phosphate + L-Ornithine <=> L-Citrulline. Carbamoyl phosphate + L-Ornithine <=> Orthophosphate + L-Citrulline (R01398, EC 2.1.3.3). Catalysed by ornithine carbamoyltransferase: EXN22_06640, argF (EXN22_21585).
2. L-Citrulline + L-Aspartate <=> N-(L-Arginino)succinate. ATP + L-Citrulline + L-Aspartate <=> AMP + Diphosphate + N-(L-Arginino)succinate (R01954, EC 6.3.4.5). Catalysed by argininosuccinate synthase: EXN22_21540.
3. N-(L-Arginino)succinate <=> L-Arginine + Fumarate. N-(L-Arginino)succinate <=> Fumarate + L-Arginine (R01086, EC 4.3.2.1). Catalysed by argininosuccinate lyase: argH (EXN22_00625).

D-Arginine racemization, D-arginine => L-arginine (module M00947, complete in this genome):
1. D-Arginine <=> 5-Guanidino-2-oxopentanoate. D-Arginine + Acceptor + H2O <=> 5-Guanidino-2-oxopentanoate + Ammonia + Reduced acceptor (R11018, EC 1.4.99.6). Catalysed by D-arginine dehydrogenase: EXN22_22880.
2. 5-Guanidino-2-oxopentanoate <=> L-Arginine. 5-Guanidino-2-oxopentanoate + NADH + H+ + Ammonia <=> L-Arginine + NAD+ + H2O (R11031, EC 1.4.1.25). Catalysed by L-arginine dehydrogenase: EXN22_22875. Alternatively: 5-Guanidino-2-oxopentanoate + NADPH + H+ + Ammonia <=> L-Arginine + NADP+ + H2O (R11032, EC 1.4.1.25). Catalysed by L-arginine dehydrogenase: EXN22_22875.
